Chloroalkane and chloroalkene degradation in Muricauda ruestringensis (strain DSM 13258 / LMG 19739 / B1)
Subsystem of Path2Models BMID000000140577, a genome-scale metabolic model of Muricauda ruestringensis (strain DSM 13258 / LMG 19739 / B1). It holds 4 reactions and 3 genes.
The model assigns no subsystems; reactions are grouped by the KEGG pathway of their KEGG reaction, so a group may be only a fragment of its pathway. Arrows are two-way because the pipeline did not curate directions.

reaction | equation | compartment | EC | gene rule | PMID
R05237 | H2O + trans-3-Chloroallyl aldehyde ⇌ 2 H(+) + 3-chloroacrylate | intracellular | 1.2.1.3 | Murru_1167 or Murru_3186 | -
R05238 | H2O + cis-3-Chloroallyl aldehyde ⇌ 2 H(+) + cis-3-Chloroacrylic acid | intracellular | 1.2.1.3 | Murru_1167 or Murru_3186 | -
Chloroacetic acid halidohydrolase | H(+) + glycolate + Cl(-) ⇌ chloroacetate + H2O | intracellular | 3.8.1.10, 3.8.1.2, 3.8.1.3, 3.8.1.9 | MetaCyc_GI6V_3523_MONOMER | -
Chloroacetaldehyde:NAD+ oxidoreductase | 2 H(+) + NADH(2-) + chloroacetate ⇌ chloroacetaldehyde + H2O + NAD(+) | intracellular | 1.2.1.-, 1.2.1.3 | Murru_1167 or Murru_3186 | -

Genes: Murru_1167, Murru_3186, MetaCyc_GI6V_3523_MONOMER